One subsystem of Path2Models BMID000000141165, a genome-scale metabolic model of Plasmodium falciparum (isolate Dd2): 1 reaction and 1 gene.
The model assigns no subsystems; reactions are grouped by the KEGG pathway of their KEGG reaction, so a group may be only a fragment of its pathway. Arrows are two-way because the pipeline did not curate directions.

1. 5-O-(1-Carboxyvinyl)-3-phosphoshikimate phosphate-lyase (chorismate-forming), EC 4.2.3.5
   chorismate(2-) + phosphate ⇌ 5-O-(1-carboxylatovinyl)-3-phosphonatoshikimate  (intracellular)
   Genes: PFDG_02781

Subsystem: Phenylalanine, tyrosine and tryptophan biosynthesis